AGORA2 Bacillus cereus VD169: Zeatin biosynthesis
Organism: Bacillus cereus VD169
3 reactions and 3 genes.

1. 2-Isopentenyl-diphosphate:ATP delta2-isopentenyltransferase (2IPDPIPT)
   ATP + Dimethylallyl diphosphate + proton ⇌ Isopentenyladenosine-5-triphosphate + Diphosphate  (cytosol)
   Genes: WP_002183026.1 or IKA_RS26680

2. 2-Isopentenyl-diphosphate:ADP delta2-isopentenyltransferase (IPDPIPT)
   ADP + Dimethylallyl diphosphate + proton ⇌ Isopnetenyladenosine-5-diphosphate + Diphosphate  (cytosol)
   Genes: IKA_RS26680 or WP_002183026.1

3. Thiazole tautomerase (TenI) (THZT)
   2-[(2R,5Z)-2-Carboxy-4-methylthiazol-5(2H)-ylidene]ethyl phosphate ⇌ 4-Methyl-5-[2-(phosphonooxy)ethyl]-1,3-thiazole-2-carboxylate  (cytosol)
   Genes: 1053241.3.581_3.peg